Lactobacillus plantarum strain CNW10 (Tjmoutinho/Lactobacillus): Taurine and hypotaurine metabolism
Organism: Lactiplantibacillus plantarum
3 reactions and 5 genes.
The model file names no subsystems; reactions are grouped by the subsystem or pathway that their identifiers have in BiGG, VMH, KEGG or MetaCyc, so a group may be only a fragment of its pathway.

1. ATP:acetate phosphotransferase, EC 2.7.2.1, 2.7.2.15
   ATP + Acetate ⇌ ADP + Acetylphosphate  (cytosol)
   Genes: 1590_._202_._peg_._2140 or 1590_._202_._peg_._2220 or 1590_._202_._peg_._2349

2. acetyl-CoA:phosphate acetyltransferase, EC 2.3.1.8
   Phosphate + Acetyl-CoA ⇌ CoA + Acetylphosphate  (cytosol)
   Genes: 1590_._202_._peg_._472

3. L-arginine:taurine amidinotransferase, EC 2.1.4.1
   L-Arginine + Taurine ⇌ Ornithine + Taurocyamine  (cytosol)
   Genes: 1590_._202_._peg_._682